One subsystem of SRR9275233.asm1 (Gibbons-Lab/2021_microbiome_course_data), a genome-scale metabolic model of an organism or community that the file does not name: 9 reactions and 14 genes.
The model file names no subsystems; reactions are grouped by the subsystem or pathway that their identifiers have in BiGG, VMH, KEGG or MetaCyc, so a group may be only a fragment of its pathway.

reaction | equation | compartment | EC | gene rule | PMID
Alanine racemase | L-Alanine ⇌ D-Alanine | cytosol | 5.1.1.1 | k141_147_10 or k141_68_31 | -
L-alanine transaminase | 2-Oxoglutarate + L-Alanine ⇌ L-Glutamate + Pyruvate | cytosol | 2.6.1.2 | k141_185_88 or k141_242_16 or k141_48_26 | -
Aspartate transaminase | 2-Oxoglutarate + L-Aspartate ⇌ L-Glutamate + Oxaloacetate | cytosol | 2.6.1.1 | k141_185_88 or k141_242_16 or k141_249_9 or k141_48_26 | -
L-asparaginase | L-Asparagine + H2O → L-Aspartate + Ammonium | periplasm | 3.5.1.1, 3.5.1.38, 3.5.5.4 | k141_190_85 or k141_85_11 | -
L-asparaginase | L-Asparagine + H2O → L-Aspartate + Ammonium | cytosol | 3.5.1.1, 3.5.1.38, 3.5.5.4 | k141_190_85 or k141_48_37 or k141_85_11 or k141_88_40 | -
Asparagine synthase (glutamine-hydrolysing) | L-Aspartate + ATP + L-Glutamine + H2O → AMP + L-Asparagine + L-Glutamate + H+ + Diphosphate | cytosol | 6.3.5.4 | k141_34_11 or k141_88_40 | -
Asparagine synthetase | L-Aspartate + ATP + Ammonium → AMP + L-Asparagine + H+ + Diphosphate | cytosol | 6.3.1.1, 6.3.5.4 | k141_250_6 or k141_34_11 or k141_85_11 | -
L-aspartate oxidase | L-Aspartate + H2O + O2 → Hydrogen peroxide + Ammonium + Oxaloacetate | cytosol | 1.4.3.16, 1.4.3.2 | k141_235_20 | -
L-aspartase | L-Aspartate → Fumarate + Ammonium | cytosol | 4.3.1.1 | k141_85_9 | -

Genes: k141_147_10, k141_68_31, k141_185_88, k141_242_16, k141_48_26, k141_190_85, k141_48_37, k141_85_11, k141_88_40, k141_34_11, k141_250_6, k141_235_20, k141_85_9, k141_249_9

Subsystem: Alanine and Aspartate Metabolism